One subsystem of Path2Models BMID000000141870, a genome-scale metabolic model of Bacillus cellulosilyticus (strain ATCC 21833 / DSM 2522 / FERM P-1141 / JCM 9156 / N-4): 27 reactions and 44 genes.
The model assigns no subsystems; reactions are grouped by the KEGG pathway of their KEGG reaction, so a group may be only a fragment of its pathway. Arrows are two-way because the pipeline did not curate directions.

- D-fructofuranose 1,6-bisphosphate(4-) ⇌ D-glyceraldehyde 3-phosphate + glycerone phosphate in the intracellular. D-fructose-1,6-bisphosphate D-glyceraldehyde-3-phosphate-lyase (glycerone-phosphate-forming) (EC 4.1.2.13), encoded by Bcell_4103 or MetaCyc_GHTT_4212_MONOMER.
- pyruvate + D-glyceraldehyde 3-phosphate ⇌ 2-dehydro-3-deoxy-6-phosphonato-D-gluconate(3-) in the intracellular. 2-dehydro-3-deoxy-D-gluconate-6-phosphate D-glyceraldehyde-3-phosphate-lyase (EC 4.1.2.-, 4.1.2.14), encoded by Bcell_3750 or MetaCyc_GHTT_3860_MONOMER.
- H(+) + 2-dehydro-3-deoxy-6-phosphonato-D-gluconate(3-) + ADP ⇌ ATP + 2-dehydro-3-deoxy-D-gluconate in the intracellular. ATP:2-dehydro-3-deoxy-D-gluconate 6-phosphotransferase (EC 2.7.1.45), encoded by Bcell_3699 or Bcell_3751 or MetaCyc_GHTT_3861_MONOMER.
- H2O + 2-dehydro-3-deoxy-6-phosphonato-D-gluconate(3-) ⇌ 6-phosphonatooxy-D-gluconate in the intracellular. 6-Phospho-D-gluconate hydro-lyase(2-dehydro-3-deoxy-6-phospho-D-gluconate-forming) (EC 4.2.1.12), encoded by MetaCyc_GHTT_1464_MONOMER.
- CO(2) + D-ribulose 5-phosphate(2-) + NADPH ⇌ 6-phosphonatooxy-D-gluconate + NADP(+) in the intracellular. 6-phospho-D-gluconate:NADP+ 2-oxidoreductase (decarboxylating) (EC 1.1.1.-, 1.1.1.44), encoded by Bcell_3669 or MetaCyc_GHTT_3779_MONOMER or MetaCyc_GHTT_4255_MONOMER.
- H2O + 6-O-phosphono-D-glucono-1,5-lactone ⇌ H(+) + 6-phosphonatooxy-D-gluconate in the intracellular. 6-Phospho-D-glucono-1,5-lactone lactonohydrolase (EC 3.1.1.31), encoded by Bcell_3702 or MetaCyc_GHTT_2064_MONOMER.
- H(+) + 6-phosphonatooxy-D-gluconate + ADP ⇌ ATP + D-gluconate in the intracellular. ATP:D-Gluconate 6-phosphotransferase (EC 2.7.1.12), encoded by Bcell_2841.
- H(+) + 2-dehydro-D-gluconate + NADPH ⇌ D-gluconate + NADP(+) in the intracellular. D-gluconate:NADP+ 2-oxidoreductase (EC 1.1.1.215), encoded by Bcell_2041.
- H(+) + D-gluconate + FAD ⇌ H(+) + FADH2 + 2-dehydro-D-gluconate in the intracellular. D-Gluconate:(acceptor) 2-oxidoreductase (EC 1.1.99.3), encoded by Bcell_2041.
- H(+) + 6-O-phosphono-D-glucono-1,5-lactone + NADPH ⇌ NADP(+) + beta-D-glucose 6-phosphate(2-) in the intracellular. D-glucose-6-phosphate:NADP+ 1-oxidoreductase (EC 1.1.1.49), encoded by Bcell_1992 or Bcell_3667 or MetaCyc_GHTT_2064_MONOMER or MetaCyc_GHTT_3777_MONOMER.
- alpha-D-glucose 6-phosphate(2-) ⇌ beta-D-glucose 6-phosphate(2-) in the intracellular. alpha-D-Glucose 6-phosphate ketol-isomerase (EC 5.1.3.15, 5.3.1.9), encoded by Bcell_3376.
- D-glyceraldehyde 3-phosphate + acetaldehyde ⇌ 2-deoxy-D-ribofuranose 5-phosphate(2-) in the intracellular. 2-deoxy-D-ribose-5-phosphate acetaldehyde-lyase (D-glyceraldehyde-3-phosphate-forming) (EC 4.1.2.4), encoded by Bcell_1593 or MetaCyc_GHTT_1659_MONOMER.
- H(+) + 2-deoxy-D-ribofuranose 5-phosphate(2-) + ADP ⇌ ATP + Deoxyribose in the intracellular. R02750 (EC 2.7.1.15), encoded by Bcell_0297.
- 2-deoxy-alpha-D-ribose 1-phosphate(2-) ⇌ 2-deoxy-D-ribofuranose 5-phosphate(2-) in the intracellular. 2-deoxy-D-ribose 1-phosphate 1,5-phosphomutase (EC 5.4.2.7), encoded by Bcell_1788 or MetaCyc_GHTT_1860_MONOMER.
- sedoheptulose 7-phosphate(2-) + D-glyceraldehyde 3-phosphate ⇌ D-xylulose 5-phosphate(2-) + D-ribose 5-phosphate in the intracellular. Sedoheptulose-7-phosphate:D-glyceraldehyde-3-phosphate glycolaldehyde transferase (EC 2.2.1.1), encoded by Bcell_2395 or MetaCyc_GHTT_597_MONOMER or MetaCyc_GHTT_1806_MONOMER or MetaCyc_GHTT_2476_MONOMER or MetaCyc_GHTT_2751_MONOMER.
- H(+) + AMP + 5-phosphoribosyl diphosphate ⇌ ATP + D-ribose 5-phosphate in the intracellular. ATP:D-ribose-5-phosphate diphosphotransferase (EC 2.7.6.1), encoded by Bcell_0050 or MetaCyc_GHTT_57_MONOMER or MetaCyc_GHTT_2373_MONOMER.
- alpha-D-ribose 1-phosphate(2-) ⇌ D-ribose 5-phosphate in the intracellular. D-Ribose 1,5-phosphomutase (EC 5.4.2.2, 5.4.2.7), encoded by Bcell_1788 or Bcell_3661 or MetaCyc_GHTT_1860_MONOMER.
- H(+) + ADP + D-ribose 5-phosphate ⇌ ATP + beta-D-ribose in the intracellular. ATP:D-ribose 5-phosphotransferase (EC 2.7.1.15), encoded by Bcell_0297.
- D-ribulose 5-phosphate(2-) ⇌ D-ribose 5-phosphate in the intracellular. D-ribose-5-phosphate aldose-ketose-isomerase (EC 5.3.1.20, 5.3.1.6), encoded by Bcell_2330 or Bcell_4085 or MetaCyc_GHTT_4195_MONOMER.
- D-xylulose 5-phosphate(2-) ⇌ D-ribulose 5-phosphate(2-) in the intracellular. D-Ribulose-5-phosphate 3-epimerase (EC 5.1.3.1), encoded by Bcell_2547 or MetaCyc_GHTT_2631_MONOMER.
- D-xylulose 5-phosphate(2-) + D-erythrose 4-phosphate(2-) ⇌ D-glyceraldehyde 3-phosphate + beta-D-fructofuranose 6-phosphate(2-) in the intracellular. D-Fructose 6-phosphate:D-glyceraldehyde-3-phosphate glycolaldehyde transferase (EC 2.2.1.1), encoded by Bcell_2395 or MetaCyc_GHTT_597_MONOMER or MetaCyc_GHTT_1806_MONOMER or MetaCyc_GHTT_2476_MONOMER or MetaCyc_GHTT_2751_MONOMER.
- D-erythrose 4-phosphate(2-) + beta-D-fructofuranose 6-phosphate(2-) ⇌ sedoheptulose 7-phosphate(2-) + D-glyceraldehyde 3-phosphate in the intracellular. sedoheptulose-7-phosphate:D-glyceraldehyde-3-phosphate glyceronetransferase (EC 2.2.1.2), no gene assigned.
- H2O + acetyl phosphate(2-) + D-glyceraldehyde 3-phosphate ⇌ D-xylulose 5-phosphate(2-) + phosphate in the intracellular. D-Xylulose 5-phosphate D-glyceraldehyde-3-phosphate-lyase (adding phosphate; acetyl-phosphate-forming) (EC 4.1.2.22, 4.1.2.9), no gene assigned.
- H(+) + D-fructofuranose 1,6-bisphosphate(4-) + ADP ⇌ ATP + beta-D-fructofuranose 6-phosphate(2-) in the intracellular. ATP:D-fructose-6-phosphate 1-phosphotransferase (EC 2.7.1.11), encoded by Bcell_2196 or Bcell_3225 or MetaCyc_GHTT_2273_MONOMER or MetaCyc_GHTT_3313_MONOMER.
- beta-D-fructofuranose 6-phosphate(2-) ⇌ alpha-D-glucose 6-phosphate(2-) in the intracellular. alpha-D-Glucose 6-phosphate ketol-isomerase (EC 5.3.1.9), encoded by Bcell_3376 or MetaCyc_GHTT_3465_MONOMER.
- H2O + D-fructofuranose 1,6-bisphosphate(4-) ⇌ beta-D-fructofuranose 6-phosphate(2-) + phosphate in the intracellular. D-Fructose-1,6-bisphosphate 1-phosphohydrolase (EC 3.1.3.11), encoded by Bcell_2196 or Bcell_3225 or MetaCyc_GHTT_4301_MONOMER.
- H(+) + AMP + D-fructofuranose 1,6-bisphosphate(4-) ⇌ ADP + beta-D-fructofuranose 6-phosphate(2-) in the intracellular. ADP:D-fructose-6-phosphate 1-phosphotransferase (EC 2.7.1.146), encoded by Bcell_2196 or Bcell_3225.

Genes: Bcell_4103, MetaCyc_GHTT_4212_MONOMER, Bcell_2196, Bcell_3225, MetaCyc_GHTT_2273_MONOMER, MetaCyc_GHTT_3313_MONOMER, Bcell_3376, MetaCyc_GHTT_3465_MONOMER, Bcell_3750, MetaCyc_GHTT_3860_MONOMER, Bcell_0297, Bcell_1788, MetaCyc_GHTT_1860_MONOMER, Bcell_1593, MetaCyc_GHTT_1659_MONOMER, Bcell_0050, MetaCyc_GHTT_57_MONOMER, MetaCyc_GHTT_2373_MONOMER, Bcell_3661, Bcell_2395, MetaCyc_GHTT_597_MONOMER, MetaCyc_GHTT_1806_MONOMER, MetaCyc_GHTT_2476_MONOMER, MetaCyc_GHTT_2751_MONOMER, Bcell_2330, Bcell_4085, MetaCyc_GHTT_4195_MONOMER, Bcell_2547, MetaCyc_GHTT_2631_MONOMER, Bcell_3669, MetaCyc_GHTT_3779_MONOMER, MetaCyc_GHTT_4255_MONOMER, Bcell_3702, MetaCyc_GHTT_2064_MONOMER, Bcell_1992, Bcell_3667, MetaCyc_GHTT_3777_MONOMER, Bcell_3699, Bcell_3751, MetaCyc_GHTT_3861_MONOMER, Bcell_2841, Bcell_2041, MetaCyc_GHTT_4301_MONOMER, MetaCyc_GHTT_1464_MONOMER

Subsystem: Pentose phosphate pathway